Citric Acid Cycle in Mus musculus
Subsystem of iMM1415 (pascalaldo/bigg_models_data), a genome-scale metabolic model of Mus musculus. It holds 17 reactions and 26 genes.

1. ATP-Citrate lyase, EC 2.3.3.8, 4.1.3.6
   CoA + ATP C10H12N5O13P3 + Citrate -> Oxaloacetate + ADP C10H12N5O10P2 + Phosphate + Acetyl-CoA  (cytosol)
   Genes: (Acly) or (Acly)

2. Malate dehydrogenase, EC 1.1.1.299, 1.1.1.37
   L-Malate + NAD+ <-> NADH + Oxaloacetate + H+  (cytosol)
   Genes: (Mdh1b) or (Mdh1)

3. Aconitate hydratase, EC 4.2.1.3
   Citrate <-> Isocitrate  (cytosol)
   Genes: (Ireb2) or (Aco1)

4. ICDHy
   NADP+ + Isocitrate -> CO2 + 2-Oxoglutarate + NADPH  (cytosol)
   Genes: Idh1

5. Citrate lyase, EC 4.1.3.6
   Citrate -> Acetate + Oxaloacetate  (cytosol)
   Genes: (Clybl) or (Clybl)

6. Fumarase, EC 4.2.1.2
   Fumarate + H2O <-> L-Malate  (cytosol)
   Genes: Fh1

7. Isocitrate dehydrogenase  NADP, EC 1.1.1.42
   NADP+ + Isocitrate -> NADPH + 2-Oxoglutarate + CO2  (peroxisome)
   Genes: Idh1

8. Succinate dehydrogenase, EC 1.3.5.1
   Succinate + FAD <-> FADH2 + Fumarate  (mitochondrion)
   Genes: Sdha and Sdhd and Sdhc and Sdhb

9. Fumarase  mitochondrial, EC 4.2.1.2
   Fumarate + H2O <-> L-Malate  (mitochondrion)
   Genes: Fh1

10. Malate dehydrogenase  mitochondrial, EC 1.1.1.299, 1.1.1.37
   NAD+ + L-Malate <-> H+ + Oxaloacetate + NADH  (mitochondrion)
   Genes: Mdh2

11. Citrate synthase, EC 2.3.3.1, 2.3.3.16, 2.3.3.3
   Acetyl-CoA + Oxaloacetate + H2O -> CoA + H+ + Citrate  (mitochondrion)
   Genes: (Cs) or (Cs)

12. Aconitate hydratase, EC 4.2.1.3
   Citrate <-> Isocitrate  (mitochondrion)
   Genes: Aco2

13. Isocitrate dehydrogenase  NAD, EC 1.1.1.286, 1.1.1.41
   NAD+ + Isocitrate -> 2-Oxoglutarate + NADH + CO2  (mitochondrion)
   Genes: (Idh3g and Idh3b and Idh3a) or (Idh3b and Idh3g and Idh3a) or (Idh3b and Idh3g and Idh3a) or (Idh3b and Idh3g and Idh3a) or (Idh3g and Idh3a and Idh3b) or (Idh3g and Idh3a and Idh3b)

14. 2-oxoglutarate dehydrogenase, EC 1.2.1.52, 1.2.4.2, 1.8.1.4
   2-Oxoglutarate + CoA + NAD+ -> CO2 + Succinyl-CoA + NADH  (mitochondrion)
   Genes: (Ogdh) and (Dld and Pdhx) and (Dlst) or (Ogdh) and (Dld and Pdhx) and (Dlst)

15. Succinyl-CoA ligase (GDP-forming), EC 6.2.1.4
   GTP C10H12N5O14P3 + Succinate + CoA <-> GDP C10H12N5O11P2 + Succinyl-CoA + Phosphate  (mitochondrion)
   Genes: Suclg1 and Suclg2

16. Succinate  CoA ligase  ADP forming, EC 6.2.1.5
   CoA + ATP C10H12N5O13P3 + Succinate <-> ADP C10H12N5O10P2 + Phosphate + Succinyl-CoA  (mitochondrion)
   Genes: Suclg1 and Sucla2

17. ICDHyrm
   NADP+ + Isocitrate <-> 2-Oxoglutarate + NADPH + CO2  (mitochondrion)
   Genes: Idh2

Genes: Acly, Ireb2, Aco1, Aco2, Ogdh, Dld, Pdhx, Dlst, Clybl, Cs, Fh1, Idh3g, Idh3b, Idh3a, Idh1, Idh2, Mdh1b, Mdh1, Mdh2, Sdha, Sdhd, Sdhc, Sdhb, Suclg1, Suclg2, Sucla2